Nitrogen metabolism in Acinetobacter baumannii NIPH 335
Subsystem of AGORA2 Acinetobacter baumannii NIPH 335, a genome-scale metabolic model of Acinetobacter baumannii NIPH 335, version 2.01. It holds 5 reactions and 3 genes.

reaction | equation | compartment | EC | gene rule | PMID
nitric oxide dioxygenase | NADH + 2 Nitric oxide + 2 O2 => H+ + NAD+ + 2 Nitrate | cytosol | 1.14.12.17 | 1217633.3.420_87.peg | -
nitrate reductase NADH | H+ + NADH + Nitrate => H2O + NAD+ + Nitrite | cytosol | 1.7.1.1 | 1217633.3.1499_37.peg | -
nitrate reductase NADPH | H+ + NADPH + Nitrate => H2O + NADP+ + Nitrite | cytosol | 1.7.1.3 | 1217633.3.1499_37.peg | -
nitric oxide dioxygenase | NADPH + 2 Nitric oxide + 2 O2 => H+ + NADP+ + 2 Nitrate | cytosol | 1.14.12.17 | 1217633.3.420_87.peg | -
Ureidoglycolate hydrolase | H2O + 2 H+ + (-)-Ureidoglycolate => CO2 + glyoxylate + 2 Ammonium | cytosol | 3.5.3.19 | F920_RS05135 | -

Genes: 1217633.3.420_87.peg, 1217633.3.1499_37.peg, F920_RS05135